MetaCyc:L-arginine biosynthesis II (acetyl cycle) in an organism or community that the file does not name
Subsystem of Model Exported from COBRA Toolbox (emilpaulitz/PCM), a genome-scale metabolic model of an organism or community that the file does not name. It holds 9 reactions and 12 genes.

reaction | equation | compartment | EC | gene rule | PMID
R01086: 2-(Nomega-L-arginino)succinate arginine-lyase (fumarate-forming) | N-(L-Arginino)succinate <-> L-Arginine + 2 H+, proton + Fumarate | chloroplast | 4.3.2.1 | ATBla_1_5G19280 | -
R02283: N2-Acetyl-L-ornithine:2-oxoglutarate aminotransferase | alpha-Ketoglutarate, 2-Oxoglutarate + H+, proton + N-Acetylornithine <-> Glutamate + N-Acetyl-L-glutamate 5-semialdehyde | chloroplast | 2.6.1.11 | ATBla_1_1G72410 | -
GlnS_h: Gln synthetase | Adenosine 5-triphosphate + Ammonia + Glutamate -> Adenosine 5-diphosphate + Orthophosphate + Glutamine + H+, proton | chloroplast | 6.3.1.2 | ATBla_1_5G35910 | -
R02649: ATP:N-acetyl-L-glutamate 5-phosphotransferase | Adenosine 5-triphosphate + H+, proton + N-Acetyl-L-glutamate <-> Adenosine 5-diphosphate + N-Acetyl-L-glutamate 5-phosphate | chloroplast | 2.7.2.8 | ATBla_1_3G52960 | -
R03443: N-acetyl-L-glutamate-5-semialdehyde:NADP+ 5-oxidoreductase (phosphrylating) | NADP+ + Orthophosphate + H+, proton + N-Acetyl-L-glutamate 5-semialdehyde <-> NADPH + N-Acetyl-L-glutamate 5-phosphate | chloroplast | 1.2.1.38 | ATBla_1_2G19970 | -
CBPS_h: CBP synthase | H2O, water + 2 Adenosine 5-triphosphate + Glutamine + Bicarbonate -> 2 Adenosine 5-diphosphate + Orthophosphate + Glutamate + 2 H+, proton + Carbamoyl phosphate | chloroplast | 6.3.5.5 | ATBla_1_1G36610 and ATBla_1_3G36820 | -
R00259: acetyl-CoA:L-glutamate N-acetyltransferase | [FA0705] CoA 2:0 [Acetyl coenzyme A] + Glutamate + H+, proton <-> CoA + N-Acetyl-L-glutamate | chloroplast | 2.3.1.1 | At2g22910 or At2g37500 or At4g37670 | -
R01398: Carbamoyl-phosphate:L-ornithine carbamoyltransferase | L-Ornithine + Carbamoyl phosphate <-> Orthophosphate + L-Citrulline | chloroplast | 2.1.3.3 | ATBla_1_1G67410 | -
R01954: L-Citrulline:L-aspartate ligase (AMP-forming) | Adenosine 5-triphosphate + Aspartate + L-Citrulline -> Diphosphate, Pyrophosphate + Adenosine 5-monophosphate + N-(L-Arginino)succinate | chloroplast | 6.3.4.5 | ATBla_1_4G31680 | -